Thiamine metabolism in Yarrowia lipolytica CLIB122
Subsystem of blankName (JBiaggi/GECKO), a genome-scale metabolic model of Yarrowia lipolytica CLIB122. It holds 9 reactions and 4 genes.

1. thiamin phosphatase (1033)
   H2O + TMP → phosphate + thiamine  (extracellular)
   Genes: YALI0C06930g

2. hydroxyethylthiazole kinase (556)
   ATP + 5-(2-hydroxyethyl)-4-methylthiazole → H+_p+1 + ADP + 4-methyl-5-(2-phosphonooxyethyl)thiazole  (cytoplasm)
   Genes: YALI0C15554g

3. thiamine-phosphate diphosphorylase (1036)
   H+_p+1 + 4-methyl-5-(2-phosphonooxyethyl)thiazole + 4-amino-2-methyl-5-diphosphomethylpyrimidine → diphosphate + TMP  (cytoplasm)
   Genes: YALI0C15554g

4. thiamin phosphatase (2064)
   H2O + TMP → phosphate + thiamine  (cytoplasm)

5. thiamine diphosphokinase (1034)
   ATP + thiamine → H+_p+1 + AMP + TDP  (cytoplasm)
   Genes: YALI0E21351g

6. thiamine-diphosphate kinase (1035)
   ATP + TDP → ADP + TTP  (cytoplasm)
   Genes: YALI0E21351g

7. thiaminase (2065)
   H2O + thiamine → H+_p+1 + 5-(2-hydroxyethyl)-4-methylthiazole + 4-amino-5-hydroxymethyl-2-methylpyrimidine  (cytoplasm)

8. hydroxymethylpyrimidine kinase (ATP) (561)
   ATP + 4-amino-5-hydroxymethyl-2-methylpyrimidine → H+_p+1 + ADP + 4-amino-2-methyl-5-phosphomethylpyrimidine  (cytoplasm)
   Genes: YALI0E04224g

9. phosphomethylpyrimidine kinase (903)
   ATP + 4-amino-2-methyl-5-phosphomethylpyrimidine → ADP + 4-amino-2-methyl-5-diphosphomethylpyrimidine  (cytoplasm)
   Genes: YALI0E04224g

Genes: YALI0C15554g, YALI0E04224g, YALI0C06930g, YALI0E21351g